One subsystem of B_wexlerae (DriesClose/Validation-PaRMMoSaHN), a genome-scale metabolic model of an organism or community that the file does not name: 5 reactions and 1 gene.

reaction | equation | compartment | EC | gene rule | PMID
GTP 7,8-8,9-dihydrolase | H2O + GTP -> 2 H+ + Formate + 7,8-Dihydroneopterin 3'-triphosphate | cytosol | 3.5.4.16 | KMAKEL_00890 | -
formamidopyrimidine nucleoside triphosphate amidohydrolase | H2O + Formamidopyrimidine nucleoside triphosphate <-> H+ + Formate + 2,5-Diaminopyrimidine nucleoside triphosphate | cytosol | 3.5.4.16 | KMAKEL_00890 | -
2,5-Diaminopyrimidine nucleoside triphosphate mutase | 2,5-Diaminopyrimidine nucleoside triphosphate <-> 2,5-Diamino-6-(5'-triphosphoryl-3',4'-trihydroxy-2'-oxopentyl)- amino-4-oxopyrimidine | cytosol | 3.5.4.16 | KMAKEL_00890 | -
2-Amino-4-hydroxy-6-(erythro-1,2,3-trihydroxypropyl) dihydropteridine triphosphate hydrolase | 2,5-Diamino-6-(5'-triphosphoryl-3',4'-trihydroxy-2'-oxopentyl)- amino-4-oxopyrimidine -> H2O + 7,8-Dihydroneopterin 3'-triphosphate | cytosol | 3.5.4.16 | KMAKEL_00890 | -
GTP 8,9-hydrolase | H2O + GTP -> H+ + Formamidopyrimidine nucleoside triphosphate | cytosol | 3.5.4.16 | KMAKEL_00890 | -

Subsystem: preQ0 biosynthesis